Cardiolipin Biosynthesis CL(a-13:0/i-15:0/18:2(9Z,11Z)/a-13:0) (SMP0046223, PW047129)

Organism: Homo sapiens
Category: Disease

Summary
Cardiolipin (CL) is an important component of the inner mitochondrial membrane where it constitutes about 20% of the total lipid composition. It is essential for the optimal function of numerous enzymes that are involved in mitochondrial energy metabolism. (Wikipedia) Cardiolipin biosynthesis occurs mainly in the mitochondria, but there also exists an alternative synthesis route for CDP-diacylglycerol that takes place in the endoplasmic reticulum. This second route may supplement this pathway. All membrane-localized enzymes are coloured dark green in the image. First, dihydroxyacetone phosphate (or glycerone phosphate) from glycolysis is used by the cytosolic enzyme glycerol-3-phosphate dehydrogenase [NAD(+)] to synthesize sn-glycerol 3-phosphate. Second, the mitochondrial outer membrane enzyme glycerol-3-phosphate acyltransferase esterifies an acyl-group to the sn-1 position of sn-glycerol 3-phosphate to form 1-acyl-sn-glycerol 3-phosphate (lysophosphatidic acid or LPA). Third, the enzyme 1-acyl-sn-glycerol-3-phosphate acyltransferase converts LPA into phosphatidic acid (PA or 1,2-diacyl-sn-glycerol 3-phosphate) by esterifying an acyl-group to the sn-2 position of the glycerol backbone. PA is then transferred to the inner mitochondrial membrane to continue cardiolipin synthesis. Fourth, magnesium-dependent phosphatidate cytidylyltransferase catalyzes the conversion of PA into CDP-diacylglycerol. Fifth, CDP-diacylglycerol--glycerol-3-phosphate 3-phosphatidyltransferase synthesizes phosphatidylglycerophosphate (PGP). Sixth, phosphatidylglycerophosphatase and protein-tyrosine phosphatase dephosphorylates PGP to form phosphatidylglycerol (PG). Last, cardiolipin synthase catalyzes the synthesis of cardiolipin by transferring a phosphatidyl group from a second CDP-diacylglycerol to PG. It requires a divalent metal cation cofactor. Newly synthesized cardiolipins undergo remodeling, a process carried out by the enzyme tafazzin. A mutated tafazzin gene disrupts this post-synthetic remodeling and causes Barth syndrome (BTHS), an X-linked human disease (PMID: 16973164). BTHS patients seem to lack acyl specificity and consequently, many potential cardiolipin species can exist (PMID: 16226238).

Reactions and transport
1. NADH + Dihydroxyacetone phosphate + Hydrogen Ion => NAD + Glycerol 3-phosphate; enzyme: Glycerol-3-phosphate dehydrogenase [NAD(+)], cytoplasmic (GPD1)
2. Anteisotridecanoyl-CoA + Glycerol 3-phosphate => Coenzyme A + LPA(a-13:0/0:0); enzyme: Glycerol-3-phosphate acyltransferase 1, mitochondrial (GPAM)
3. Isopentadecanoyl-CoA + LPA(a-13:0/0:0) => Coenzyme A + PA(a-13:0/i-15:0); enzyme: 1-acyl-sn-glycerol-3-phosphate acyltransferase epsilon (AGPAT5)
4. Cytidine triphosphate + PA(a-13:0/i-15:0) => CDP-DG(a-13:0/i-15:0) + Pyrophosphate; enzyme: Phosphatidate cytidylyltransferase 2 (CDS2); EC 2.7.7.41
5. CDP-DG(a-13:0/i-15:0) + Glycerol 3-phosphate => Cytidine monophosphate + PGP(a-13:0/i-15:0); enzyme: CDP-diacylglycerol--glycerol-3-phosphate 3-phosphatidyltransferase, mitochondrial (PGS1); EC 2.7.8.5
6. Water + PGP(a-13:0/i-15:0) => PG(a-13:0/i-15:0) + Phosphate; enzyme: Phosphatidylglycerophosphatase and protein-tyrosine phosphatase 1 (PTPMT1)
7. PG(a-13:0/i-15:0) + CDP-DG(18:2(9Z,11Z)/a-13:0) => Cytidine monophosphate + CL(a-13:0/i-15:0/18:2(9Z,11Z)/a-13:0); enzyme: Cardiolipin synthase (CRLS1)

Linked pathways
Glycolysis via Dihydroxyacetone phosphate

Proteins
Phosphatidate cytidylyltransferase 2 (CDS2, O95674); Cardiolipin synthase (CRLS1, Q9UJA2); CDP-diacylglycerol--glycerol-3-phosphate 3-phosphatidyltransferase, mitochondrial (PGS1, Q32NB8); Glycerol-3-phosphate acyltransferase 1, mitochondrial (GPAM, Q9HCL2); Glycerol-3-phosphate dehydrogenase [NAD(+)], cytoplasmic (GPD1, P21695); Phosphatidylglycerophosphatase and protein-tyrosine phosphatase 1 (PTPMT1, Q8WUK0); 1-acyl-sn-glycerol-3-phosphate acyltransferase epsilon (AGPAT5, Q9NUQ2)

Metabolites
Anteisotridecanoyl-CoA; CDP-DG(18:2(9Z,11Z)/a-13:0); CDP-DG(a-13:0/i-15:0); CL(a-13:0/i-15:0/18:2(9Z,11Z)/a-13:0); Coenzyme A; Cytidine monophosphate; Cytidine triphosphate; Dihydroxyacetone phosphate; Glycerol 3-phosphate; Hydrogen Ion; Isopentadecanoyl-CoA; LPA(a-13:0/0:0); NAD; NADH; PA(a-13:0/i-15:0); PG(a-13:0/i-15:0); PGP(a-13:0/i-15:0); Phosphate; Pyrophosphate; Water

References
PMID 16678169, PMID 21173190, PMID 22409430, PMID 18238778, PMID 16460752, PMID 24549054, PMID 7772607, PMID 14702039, PMID 17974005